Sulfur cycle - Blattabacterium punctulatus
KEGG pathway bpun01320
Organism: Blattabacterium punctulatus (Prokaryotes > Bacteria > Bacteroidota > Blattabacterium)
Projected from a reference pathway through KEGG orthologs, so not all of it need apply to this organism.
Only part of this genome's gene assignments is listed here.
Class: Pathway map

## Reactions
- Hydrogen sulfide => L-Cysteine. O-Acetyl-L-serine + Hydrogen sulfide <=> L-Cysteine + Acetate (R00897, EC 2.5.1.47). Catalysed by cysteine synthase: cysK (DM780_01335).

## Modules complete in this genome
- Cysteine biosynthesis, serine => cysteine (M00021)
